A KEGG organism pathway
Organism: Yersinia pestis Harbin35 (Prokaryotes > Bacteria > Enterobacteria > Yersinia)
Derived from the reference map by orthology, which does not show that the pathway is active here.

Reaction sequence 1
1. D-Glucuronate <=> D-Fructuronate (R01482, EC 5.3.1.12). Catalysed by glucuronate isomerase: CH55_2316.
2. D-Fructuronate <=> D-Mannonate. D-Mannonate + NAD+ <=> D-Fructuronate + NADH + H+ (R02454, EC 1.1.1.57). Catalysed by fructuronate reductase: CH55_1265.
3. D-Mannonate <=> 2-Dehydro-3-deoxy-D-gluconate. D-Mannonate <=> 2-Dehydro-3-deoxy-D-gluconate + H2O (R05606, EC 4.2.1.8). Catalysed by mannonate dehydratase: uxuA (CH55_1264).
4. 2-Dehydro-3-deoxy-D-gluconate <=> 2-Dehydro-3-deoxy-6-phospho-D-gluconate. ATP + 2-Dehydro-3-deoxy-D-gluconate <=> ADP + 2-Dehydro-3-deoxy-6-phospho-D-gluconate (R01541, EC 2.7.1.45). Catalysed by 2-dehydro-3-deoxygluconokinase: CH55_2670.
5. 2-Dehydro-3-deoxy-6-phospho-D-gluconate <=> Pyruvate + D-Glyceraldehyde 3-phosphate. 2-Dehydro-3-deoxy-6-phospho-D-gluconate <=> D-Glyceraldehyde 3-phosphate + Pyruvate (R05605, EC 4.1.2.14). Catalysed by 2-dehydro-3-deoxyphosphogluconate aldolase / (4S)-4-hydroxy-2-oxoglutarate aldolase: eda (CH55_668).

Reaction sequence 2
1. D-Galacturonate <=> D-Tagaturonate (R01983, EC 5.3.1.12). Catalysed by glucuronate isomerase: CH55_2316.
2. D-Tagaturonate => D-Altronate. D-Altronate + NAD+ <=> D-Tagaturonate + NADH + H+ (R02555, EC 1.1.1.58). Catalysed by tagaturonate reductase: CH55_2317.
3. D-Altronate => 2-Dehydro-3-deoxy-D-gluconate. D-Altronate <=> 2-Dehydro-3-deoxy-D-gluconate + H2O (R01540, EC 4.2.1.7). Catalysed by altronate hydrolase: CH55_2318.
4. 2-Dehydro-3-deoxy-D-gluconate <=> 2-Dehydro-3-deoxy-6-phospho-D-gluconate. Reaction R01541 (CH55_2670), as in step 4 of reaction sequence 1.
5. 2-Dehydro-3-deoxy-6-phospho-D-gluconate <=> Pyruvate + D-Glyceraldehyde 3-phosphate. Reaction R05605 (eda), as in step 5 of reaction sequence 1.

Further reactions
* UDP-glucose <=> UDP-glucuronate. UDP-glucose + H2O + 2 NAD+ <=> UDP-glucuronate + 2 NADH + 2 H+ (R00286, EC 1.1.1.22). Catalysed by UDPglucose 6-dehydrogenase: CH55_562.
* D-Xylulose <=> D-Xylulose 5-phosphate. ATP + D-Xylulose <=> ADP + D-Xylulose 5-phosphate (R01639, EC 2.7.1.17). Catalysed by xylulokinase: xylB (CH55_1256), xylB (CH55_2718).
* Pectin => Pectate. Pectin + n H2O <=> n Methanol + Pectate (R02362, EC 3.1.1.11). Catalysed by pectinesterase: pemA (CH55_2387).
* D-Glucose 1-phosphate => UDP-glucose. UTP + D-Glucose 1-phosphate <=> Diphosphate + UDP-glucose (R00289, EC 2.7.7.9). Catalysed by UTP--glucose-1-phosphate uridylyltransferase: galU (CH55_998), galU (CH55_999).
* 3-Dehydro-L-gulonate => 3-Dehydro-L-gulonate 6-phosphate. 3-Dehydro-L-gulonate + ATP <=> 3-Dehydro-L-gulonate 6-phosphate + ADP (R07127, EC 2.7.1.53). Catalysed by L-xylulokinase: lyx (CH55_1914).
* L-Xylulose <=> L-Xylulose 5-phosphate. ATP + L-Xylulose <=> ADP + L-Xylulose 5-phosphate (R01901, EC 2.7.1.53). Catalysed by L-xylulokinase: lyx.
* L-Xylulose <=> L-Xylulose 1-phosphate. ATP + L-Xylulose <=> ADP + L-Xylulose 1-phosphate (R01902, EC 2.7.1.5). Catalysed by rhamnulokinase: rhaB (CH55_3434).
* L-Xylulose 1-phosphate <=> Glycerone phosphate + Glycolaldehyde (R01785, EC 4.1.2.19). Catalysed by rhamnulose-1-phosphate aldolase: rhaD (CH55_3436).
* D-Xylose <=> D-Xylulose (R01432, EC 5.3.1.5). Catalysed by xylose isomerase: xylA (CH55_2717).
* D-Xylulose <=> D-Lyxose (R01898, EC 5.3.1.15). Catalysed by D-lyxose ketol-isomerase: CH55_2641.
* Pectate => 4-(4-Deoxy-alpha-D-gluc-4-enuronosyl)-D-galacturonate. Pectate <=> 4-(4-Deoxy-alpha-D-gluc-4-enuronosyl)-D-galacturonate + Pectate (R02361, EC 4.2.2.2, 4.2.2.9). Catalysed by pectate lyase: pelY (CH55_2674); pectate disaccharide-lyase: CH55_525.
* 4-(4-Deoxy-alpha-D-gluc-4-enuronosyl)-D-galacturonate => 5-Dehydro-4-deoxy-D-glucuronate. 4-(4-Deoxy-alpha-D-gluc-4-enuronosyl)-D-galacturonate <=> 2 5-Dehydro-4-deoxy-D-glucuronate (R04382, EC 4.2.2.6). Catalysed by oligogalacturonide lyase: ogl (CH55_535).
* 5-Dehydro-4-deoxy-D-glucuronate <=> (4S)-4,6-Dihydroxy-2,5-dioxohexanoate (R04383, EC 5.3.1.17). Catalysed by 4-deoxy-L-threo-5-hexosulose-uronate ketol-isomerase: kduI (CH55_523).
* Digalacturonate => 4-Deoxy-L-threo-hex-4-enopyranuronate. Digalacturonate <=> 4-Deoxy-L-threo-hex-4-enopyranuronate + D-Galacturonate (R13198, EC 4.2.2.6). Catalysed by oligogalacturonide lyase: ogl.
* 4-Deoxy-L-threo-hex-4-enopyranuronate <=> 5-Dehydro-4-deoxy-D-glucuronate (R13196, EC 4.2.99.25). Catalysed by unsaturated pyranuronate lyase: CH55_522.
* 2-Dehydro-3-deoxy-D-gluconate <=> (4S)-4,6-Dihydroxy-2,5-dioxohexanoate. 2-Dehydro-3-deoxy-D-gluconate + NAD+ <=> (4S)-4,6-Dihydroxy-2,5-dioxohexanoate + NADH + H+ (R01542, EC 1.1.1.127). Catalysed by 2-dehydro-3-deoxy-D-gluconate 5-dehydrogenase: CH55_3703, kduD (CH55_524).
* D-Ribulose 5-phosphate <=> D-Xylulose 5-phosphate (R01529, EC 5.1.3.1). Catalysed by ribulose-phosphate 3-epimerase: rpe (CH55_2898).
* D-Ribulose <=> D-Ribulose 5-phosphate. ATP + D-Ribulose <=> ADP + D-Ribulose 5-phosphate (R01526, EC 2.7.1.16, 2.7.1.47). Catalysed by L-ribulokinase: araB (CH55_344); D-ribulokinase: fggy (CH55_2564).
* L-Arabinose <=> L-Ribulose (R01761, EC 5.3.1.4). Catalysed by L-arabinose isomerase: CH55_343.
* L-Ribulose <=> L-Ribulose 5-phosphate. ATP + L-Ribulose <=> ADP + L-Ribulose 5-phosphate (R02439, EC 2.7.1.16). Catalysed by L-ribulokinase: araB.
* L-Ribulose 5-phosphate <=> L-Xylulose 5-phosphate (R03244, EC 5.1.3.22). Catalysed by L-ribulose-5-phosphate 3-epimerase: CH55_1913.
* L-Ribulose 5-phosphate <=> D-Xylulose 5-phosphate (R05850, EC 5.1.3.4). Catalysed by L-ribulose-5-phosphate 4-epimerase: araD (CH55_1906), CH55_321.
* D-Arabitol <=> D-Xylulose. D-Arabitol + NAD+ <=> D-Xylulose + NADH + H+ (R05604, EC 1.1.1.11). Catalysed by D-arabinitol 4-dehydrogenase: CH55_401.

The pathway described above: Pentose and glucuronate interconversions - Yersinia pestis Harbin35
KEGG pathway ypj00040
Class: Metabolism > Carbohydrate metabolism

Modules complete in this genome
* Glucuronate degradation, glucuronate => pyruvate + glyceraldehyde-3P (M00061)
* Galacturonate degradation, bacteria, galacturonate => pyruvate + glyceraldehyde-3P (M00631)
